One subsystem of Model Exported from COBRA Toolbox (emilpaulitz/PCM), a genome-scale metabolic model of an organism or community that the file does not name: 5 reactions.

1. L-glutamate 1-carboxy-lyase (4-aminobutanoate-forming), EC 4.1.1.15
   Glutamate + H+, proton + 0.447825 prot_standard → 4-Aminobutanoate + CO2, carbon dioxide  (chloroplast)
   Note: Evidence and GPR from Uniprot or BRENDA

2. 4-aminobutanoate:2-oxoglutarate aminotransferase, EC 2.6.1.19
   alpha-Ketoglutarate, 2-Oxoglutarate + H+, proton + 4-Aminobutanoate + 0.447825 prot_standard → Glutamate + Succinate semialdehyde  (chloroplast)
   Note: Evidence and GPR from Uniprot or BRENDA

3. 4-aminobutanoate:2-oxoglutarate aminotransferase (reversible), EC 2.6.1.19
   Glutamate + Succinate semialdehyde + 0.447825 prot_standard → alpha-Ketoglutarate, 2-Oxoglutarate + H+, proton + 4-Aminobutanoate  (chloroplast)
   Note: Evidence and GPR from Uniprot or BRENDA

4. succinate-semialdehyde:NAD+ oxidoreductase, EC 1.2.1.16, 1.2.1.24
   H2O, water + Succinate semialdehyde + NAD+ + 0.447825 prot_standard → NADH + Succinate + H+, proton  (chloroplast)
   Note: Evidence and GPR from Uniprot or BRENDA

5. succinate:quinone oxidoreductase, EC 1.3.5.1
   Succinate + Quinone + 0.447825 prot_standard → 2 H+, proton + Hydroquinone + Fumarate  (chloroplast)
   Note: Imported from aragem model, gpr from Uniprot

Subsystem: Butanoate metabolism